methylsalicylate degradation in Hyphomicrobium nitrativorans
Subsystem of Hyphomicrobium-nitrativorans (paromita98/RECONSTRUCTION-OF-GENOME-SCALE-METABOLIC-MODEL), a genome-scale metabolic model of Hyphomicrobium nitrativorans. It holds 5 reactions.

1. salicylate,NADH:oxygen oxidoreductase (1-hydroxylating, decarboxylating), EC 1.14.13.1
   2 H+ + O2 + NADH + SALC => CO2 + H2O + NAD + Catechol  (cytosol)
   KEGG R00818; MetaNetX MNXR106704

2. 1-hydroxy-2-naphthoate,NADH:oxygen oxidoreductase (2-hydroxylating, decarboxylating), EC 1.14.13.1
   2 H+ + O2 + NADH + 1-Hydroxy-2-naphthoate => CO2 + H2O + NAD + 1,2-Naphthalenediol  (cytosol)
   KEGG R05632; MetaNetX MNXR109726

3. salicylate,NADH:oxygen oxidoreductase (1-hydroxylating,decarboxylating), EC 1.14.13.1
   2 H+ + O2 + NADH + 3-Methylsalicylate => CO2 + H2O + NAD + 3-Methylcatechol  (cytosol)
   KEGG R06915; MetaNetX MNXR110640

4. salicylate,NADH:oxygen oxidoreductase (1-hydroxylating,decarboxylating), EC 1.14.13.1
   2 H+ + O2 + NADH + 4-Hydroxymethylsalicylate => CO2 + H2O + NAD + 4-Hydroxymethylcatechol  (cytosol)
   KEGG R06936; MetaNetX MNXR110661

5. salicylate,NADH:oxygen oxidoreductase (1-hydroxylating,decarboxylating), EC 1.14.13.1
   2 H+ + O2 + NADH + m-Cresotic acid => CO2 + H2O + NAD + 4-Methylcatechol  (cytosol)
   KEGG R06939; MetaNetX MNXR110664